Biosynthesis of amino acids - Modestobacter italicus
KEGG pathway mmar01230
Organism: Modestobacter italicus (Prokaryotes > Bacteria > Actinomycetota > Modestobacter)
Projected from a reference pathway through KEGG orthologs, so not all of it need apply to this organism.
Class: Pathway map

## Valine/isoleucine biosynthesis, pyruvate => valine / 2-oxobutanoate => isoleucine (module M00019, complete in this genome)
Step 1: Pyruvate => (S)-2-Acetolactate. (S)-2-Acetolactate + CO2 <=> 2 Pyruvate (R00226, EC 2.2.1.6). Catalysed by acetolactate synthase I/II/III large subunit: MODMU_1205, ilvI (MODMU_4480); acetolactate synthase I/III small subunit: ilvH (MODMU_4479).
Step 2: (S)-2-Acetolactate <=> 3-Hydroxy-3-methyl-2-oxobutanoic acid (R05071, EC 1.1.1.86). Catalysed by ketol-acid reductoisomerase: ilvC (MODMU_4478).
Step 3: 3-Hydroxy-3-methyl-2-oxobutanoic acid => (R)-2,3-Dihydroxy-3-methylbutanoate. (R)-2,3-Dihydroxy-3-methylbutanoate + NADP+ <=> 3-Hydroxy-3-methyl-2-oxobutanoic acid + NADPH + H+ (R04440, EC 1.1.1.86). Catalysed by ketol-acid reductoisomerase: ilvC.
  Alternative to steps 2-3: (S)-2-Acetolactate => (R)-2,3-Dihydroxy-3-methylbutanoate. (R)-2,3-Dihydroxy-3-methylbutanoate + NADP+ <=> (S)-2-Acetolactate + NADPH + H+ (R04439, EC 1.1.1.86). Catalysed by ketol-acid reductoisomerase: ilvC.
Step 4: (R)-2,3-Dihydroxy-3-methylbutanoate => 3-Methyl-2-oxobutanoic acid. (R)-2,3-Dihydroxy-3-methylbutanoate <=> 3-Methyl-2-oxobutanoic acid + H2O (R04441, EC 4.2.1.9). Catalysed by dihydroxy-acid dehydratase: ilvD (MODMU_4483).
Step 5: 3-Methyl-2-oxobutanoic acid <=> L-Valine. L-Valine + 2-Oxoglutarate <=> 3-Methyl-2-oxobutanoic acid + L-Glutamate (R01214, EC 2.6.1.42). Catalysed by branched-chain amino acid aminotransferase: ilvE (MODMU_4366).
Step 6: New starting compound: 2-Oxobutanoate => (S)-2-Aceto-2-hydroxybutanoate. Pyruvate + 2-Oxobutanoate <=> (S)-2-Aceto-2-hydroxybutanoate + CO2 (R08648, EC 2.2.1.6). Catalysed by acetolactate synthase I/II/III large subunit: MODMU_1205, ilvI; acetolactate synthase I/III small subunit: ilvH.
Step 7: (S)-2-Aceto-2-hydroxybutanoate <=> (R)-3-Hydroxy-3-methyl-2-oxopentanoate (R05069, EC 1.1.1.86). Catalysed by ketol-acid reductoisomerase: ilvC.
Step 8: (R)-3-Hydroxy-3-methyl-2-oxopentanoate => (R)-2,3-Dihydroxy-3-methylpentanoate. (R)-2,3-Dihydroxy-3-methylpentanoate + NADP+ <=> (R)-3-Hydroxy-3-methyl-2-oxopentanoate + NADPH + H+ (R05068, EC 1.1.1.86). Catalysed by ketol-acid reductoisomerase: ilvC.
Step 9: (R)-2,3-Dihydroxy-3-methylpentanoate => (S)-3-Methyl-2-oxopentanoic acid. (R)-2,3-Dihydroxy-3-methylpentanoate <=> (S)-3-Methyl-2-oxopentanoic acid + H2O (R05070, EC 4.2.1.9). Catalysed by dihydroxy-acid dehydratase: ilvD.
Step 10: (S)-3-Methyl-2-oxopentanoic acid <=> L-Isoleucine. L-Isoleucine + 2-Oxoglutarate <=> (S)-3-Methyl-2-oxopentanoic acid + L-Glutamate (R02199, EC 2.6.1.42). Catalysed by branched-chain amino acid aminotransferase: ilvE.

## Lysine biosynthesis, succinyl-DAP pathway, aspartate => lysine (module M00016, complete in this genome)
Step 1: L-Aspartate => 4-Phospho-L-aspartate. ATP + L-Aspartate <=> ADP + 4-Phospho-L-aspartate (R00480, EC 2.7.2.4). Catalysed by aspartate kinase: ask (MODMU_0586).
Step 2: 4-Phospho-L-aspartate => L-Aspartate 4-semialdehyde. L-Aspartate 4-semialdehyde + Orthophosphate + NADP+ <=> 4-Phospho-L-aspartate + NADPH + H+ (R02291, EC 1.2.1.11). Catalysed by aspartate-semialdehyde dehydrogenase: asd (MODMU_0587).
Step 3: L-Aspartate 4-semialdehyde => (2S,4S)-4-Hydroxy-2,3,4,5-tetrahydrodipicolinate. L-Aspartate 4-semialdehyde + Pyruvate <=> (2S,4S)-4-Hydroxy-2,3,4,5-tetrahydrodipicolinate + H2O (R10147, EC 4.3.3.7). Catalysed by 4-hydroxy-tetrahydrodipicolinate synthase: MODMU_2176, dapA (MODMU_4339).
Step 4: (2S,4S)-4-Hydroxy-2,3,4,5-tetrahydrodipicolinate => 2,3,4,5-Tetrahydrodipicolinate. 2,3,4,5-Tetrahydrodipicolinate + NAD+ + H2O <=> (2S,4S)-4-Hydroxy-2,3,4,5-tetrahydrodipicolinate + NADH + H+ (R04198, EC 1.17.1.8). Catalysed by 4-hydroxy-tetrahydrodipicolinate reductase: dapB (MODMU_4360). Alternatively: 2,3,4,5-Tetrahydrodipicolinate + NADP+ + H2O <=> (2S,4S)-4-Hydroxy-2,3,4,5-tetrahydrodipicolinate + NADPH + H+ (R04199, EC 1.17.1.8). Catalysed by 4-hydroxy-tetrahydrodipicolinate reductase: dapB.
Step 5: 2,3,4,5-Tetrahydrodipicolinate => N-Succinyl-2-L-amino-6-oxoheptanedioate. Succinyl-CoA + 2,3,4,5-Tetrahydrodipicolinate + H2O <=> CoA + N-Succinyl-2-L-amino-6-oxoheptanedioate (R04365, EC 2.3.1.117). Catalysed by 2,3,4,5-tetrahydropyridine-2,6-dicarboxylate N-succinyltransferase: dapD (MODMU_1146).
Step 6: N-Succinyl-2-L-amino-6-oxoheptanedioate => N-Succinyl-LL-2,6-diaminoheptanedioate. N-Succinyl-LL-2,6-diaminoheptanedioate + 2-Oxoglutarate <=> N-Succinyl-2-L-amino-6-oxoheptanedioate + L-Glutamate (R04475, EC 2.6.1.17). Catalysed by acetylornithine/N-succinyldiaminopimelate aminotransferase: argD (MODMU_3213); N-succinyldiaminopimelate aminotransferase: MODMU_2212.
Step 7: N-Succinyl-LL-2,6-diaminoheptanedioate => LL-2,6-Diaminoheptanedioate. N-Succinyl-LL-2,6-diaminoheptanedioate + H2O <=> Succinate + LL-2,6-Diaminoheptanedioate (R02734, EC 3.5.1.18). Catalysed by succinyl-diaminopimelate desuccinylase: dapE (MODMU_1147), argE (MODMU_5533).
Step 8: LL-2,6-Diaminoheptanedioate <=> meso-2,6-Diaminoheptanedioate (R02735, EC 5.1.1.7). Catalysed by diaminopimelate epimerase: dapF (MODMU_4293).
Step 9: meso-2,6-Diaminoheptanedioate => L-Lysine. meso-2,6-Diaminoheptanedioate <=> L-Lysine + CO2 (R00451, EC 4.1.1.20). Catalysed by diaminopimelate decarboxylase: lysA (MODMU_4560).

## Methionine biosynthesis, aspartate => homoserine => methionine (module M00017, complete in this genome)
Step 1: L-Aspartate => 4-Phospho-L-aspartate. Reaction R00480 (ask), as in step 1 of module M00016.
Step 2: 4-Phospho-L-aspartate => L-Aspartate 4-semialdehyde. Reaction R02291 (asd), as in step 2 of module M00016.
Step 3: L-Aspartate 4-semialdehyde => L-Homoserine. L-Homoserine + NAD+ <=> L-Aspartate 4-semialdehyde + NADH + H+ (R01773, EC 1.1.1.3). Catalysed by homoserine dehydrogenase: hom (MODMU_4559). Alternatively: L-Homoserine + NADP+ <=> L-Aspartate 4-semialdehyde + NADPH + H+ (R01775, EC 1.1.1.3). Catalysed by homoserine dehydrogenase: hom.
Step 4: L-Homoserine => O-Succinyl-L-homoserine. Succinyl-CoA + L-Homoserine <=> CoA + O-Succinyl-L-homoserine (R01777, EC 2.3.1.46). Catalysed by homoserine O-acetyltransferase/O-succinyltransferase: MODMU_1320, metX (MODMU_5328).
Step 5: O-Succinyl-L-homoserine => L-Cystathionine. O-Succinyl-L-homoserine + L-Cysteine <=> L-Cystathionine + Succinate (R03260, EC 2.5.1.48). Catalysed by cystathionine gamma-synthase: metB (MODMU_4606).
Step 6: From the product of step 3: L-Homoserine => O-Phospho-L-homoserine. ATP + L-Homoserine <=> ADP + O-Phospho-L-homoserine (R01771, EC 2.7.1.39). Catalysed by homoserine kinase: thrB (MODMU_4557).
Step 7: O-Phospho-L-homoserine => L-Cystathionine. Reaction R13363. No gene is listed for this step.
Step 8: L-Cystathionine => L-Homocysteine. L-Cystathionine + H2O <=> L-Homocysteine + Ammonia + Pyruvate (R01286, EC 4.4.1.13). Catalysed by cysteine-S-conjugate beta-lyase: MODMU_0219.
Step 9: L-Homocysteine => L-Methionine. 5-Methyltetrahydrofolate + L-Homocysteine <=> Tetrahydrofolate + L-Methionine (R00946, EC 2.1.1.13). Catalysed by 5-methyltetrahydrofolate--homocysteine methyltransferase: metH (MODMU_2592). Alternatively: 5-Methyltetrahydropteroyltri-L-glutamate + L-Homocysteine <=> Tetrahydropteroyltri-L-glutamate + L-Methionine (R04405, EC 2.1.1.14). Catalysed by 5-methyltetrahydropteroyltriglutamate--homocysteine methyltransferase: metE (MODMU_1253).

## Histidine biosynthesis, PRPP => histidine (module M00026, complete in this genome)
Step 1: 5-Phospho-alpha-D-ribose 1-diphosphate => 1-(5-Phospho-D-ribosyl)-ATP. 1-(5-Phospho-D-ribosyl)-ATP + Diphosphate <=> ATP + 5-Phospho-alpha-D-ribose 1-diphosphate (R01071, EC 2.4.2.17). Catalysed by ATP phosphoribosyltransferase: hisG (MODMU_3295).
Step 2: 1-(5-Phospho-D-ribosyl)-ATP => Phosphoribosyl-AMP. 1-(5-Phospho-D-ribosyl)-ATP + H2O <=> Phosphoribosyl-AMP + Diphosphate (R04035, EC 3.6.1.31). Catalysed by phosphoribosyl-ATP pyrophosphohydrolase: hisE (MODMU_3296).
Step 3: Phosphoribosyl-AMP => 5-(5-Phospho-D-ribosylaminoformimino)-1-(5-phosphoribosyl)-imidazole-4-carboxamide. Phosphoribosyl-AMP + H2O <=> 5-(5-Phospho-D-ribosylaminoformimino)-1-(5-phosphoribosyl)-imidazole-4-carboxamide (R04037, EC 3.5.4.19). Catalysed by phosphoribosyl-AMP cyclohydrolase: hisI (MODMU_3410).
Step 4: 5-(5-Phospho-D-ribosylaminoformimino)-1-(5-phosphoribosyl)-imidazole-4-carboxamide <=> N-(5'-Phospho-D-1'-ribulosylformimino)-5-amino-1-(5''-phospho-D-ribosyl)-4-imidazolecarboxamide (R04640, EC 5.3.1.16). Catalysed by phosphoribosyl isomerase A: priA (MODMU_3422).
Step 5: N-(5'-Phospho-D-1'-ribulosylformimino)-5-amino-1-(5''-phospho-D-ribosyl)-4-imidazolecarboxamide => D-erythro-1-(Imidazol-4-yl)glycerol 3-phosphate. N-(5'-Phospho-D-1'-ribulosylformimino)-5-amino-1-(5''-phospho-D-ribosyl)-4-imidazolecarboxamide + L-Glutamine <=> D-erythro-1-(Imidazol-4-yl)glycerol 3-phosphate + 1-(5'-Phosphoribosyl)-5-amino-4-imidazolecarboxamide + L-Glutamate (R04558, EC 4.3.2.10). Catalysed by imidazole glycerol-phosphate synthase subunit HisF: hisF (MODMU_3420); imidazole glycerol-phosphate synthase subunit HisH: hisH (MODMU_3426).
Step 6: D-erythro-1-(Imidazol-4-yl)glycerol 3-phosphate => 3-(Imidazol-4-yl)-2-oxopropyl phosphate. D-erythro-1-(Imidazol-4-yl)glycerol 3-phosphate <=> 3-(Imidazol-4-yl)-2-oxopropyl phosphate + H2O (R03457, EC 4.2.1.19). Catalysed by imidazoleglycerol-phosphate dehydratase: hisB (MODMU_3431).
Step 7: 3-(Imidazol-4-yl)-2-oxopropyl phosphate => L-Histidinol phosphate. L-Histidinol phosphate + 2-Oxoglutarate <=> 3-(Imidazol-4-yl)-2-oxopropyl phosphate + L-Glutamate (R03243, EC 2.6.1.9). Catalysed by histidinol-phosphate aminotransferase: MODMU_0619, hisC (MODMU_3432), hisC (MODMU_4819).
Step 8: L-Histidinol phosphate => L-Histidinol. L-Histidinol phosphate + H2O <=> L-Histidinol + Orthophosphate (R03013, EC 3.1.3.15). Catalysed by histidinol-phosphatase (PHP family): MODMU_0180; histidinol-phosphatase: MODMU_4598.
Step 9: L-Histidinol => L-Histidinal. L-Histidinol + NAD+ <=> L-Histidinal + NADH + H+ (R03012, EC 1.1.1.23). Catalysed by histidinol dehydrogenase: hisD (MODMU_3433).
Step 10: L-Histidinal => L-Histidine. L-Histidinal + H2O + NAD+ <=> L-Histidine + NADH + H+ (R01163, EC 1.1.1.23). Catalysed by histidinol dehydrogenase: hisD.

## Ornithine biosynthesis, glutamate => ornithine (module M00028, complete in this genome)
Step 1: L-Glutamate => N-Acetyl-L-glutamate. Acetyl-CoA + L-Glutamate <=> CoA + N-Acetyl-L-glutamate (R00259, EC 2.3.1.1). Catalysed by glutamate N-acetyltransferase / amino-acid N-acetyltransferase: argJ (MODMU_3215); N-acetylglutamate synthase: MODMU_1137.
Step 2: N-Acetyl-L-glutamate => N-Acetyl-L-glutamate 5-phosphate. ATP + N-Acetyl-L-glutamate <=> ADP + N-Acetyl-L-glutamate 5-phosphate (R02649, EC 2.7.2.8). Catalysed by acetylglutamate kinase: argB (MODMU_3214).
Step 3: N-Acetyl-L-glutamate 5-phosphate => N-Acetyl-L-glutamate 5-semialdehyde. N-Acetyl-L-glutamate 5-semialdehyde + Orthophosphate + NADP+ <=> N-Acetyl-L-glutamate 5-phosphate + NADPH + H+ (R03443, EC 1.2.1.38). Catalysed by N-acetyl-gamma-glutamyl-phosphate reductase: argC (MODMU_3216).
Step 4: N-Acetyl-L-glutamate 5-semialdehyde => N-Acetylornithine. N-Acetylornithine + 2-Oxoglutarate <=> N-Acetyl-L-glutamate 5-semialdehyde + L-Glutamate (R02283, EC 2.6.1.11). Catalysed by acetylornithine/N-succinyldiaminopimelate aminotransferase: argD.
Step 5: N-Acetylornithine => L-Ornithine. N-Acetylornithine + H2O <=> Acetate + L-Ornithine (R00669, EC 3.5.1.16). Catalysed by acetylornithine deacetylase: MODMU_4789, MODMU_5092. Alternatively: N-Acetylornithine + L-Glutamate <=> L-Ornithine + N-Acetyl-L-glutamate (R02282, EC 2.3.1.35). Catalysed by glutamate N-acetyltransferase / amino-acid N-acetyltransferase: argJ.

## Glycolysis, core module involving three-carbon compounds (module M00002, complete in this genome)
Step 1: Glycerone phosphate <=> D-Glyceraldehyde 3-phosphate. D-Glyceraldehyde 3-phosphate <=> Glycerone phosphate (R01015, EC 5.3.1.1). Catalysed by triosephosphate isomerase (TIM): tpiA (MODMU_3627).
Step 2: D-Glyceraldehyde 3-phosphate <=> 3-Phospho-D-glyceroyl phosphate. D-Glyceraldehyde 3-phosphate + Orthophosphate + NAD+ <=> 3-Phospho-D-glyceroyl phosphate + NADH + H+ (R01061, EC 1.2.1.12). Catalysed by glyceraldehyde 3-phosphate dehydrogenase (phosphorylating): gapA (MODMU_3629).
Step 3: 3-Phospho-D-glyceroyl phosphate <=> 3-Phospho-D-glycerate. ATP + 3-Phospho-D-glycerate <=> ADP + 3-Phospho-D-glyceroyl phosphate (R01512, EC 2.7.2.3). Catalysed by phosphoglycerate kinase: pgk (MODMU_3628).
Step 4: 3-Phospho-D-glycerate <=> 2-Phospho-D-glycerate. 2-Phospho-D-glycerate <=> 3-Phospho-D-glycerate (R01518, EC 5.4.2.11). Catalysed by 2,3-bisphosphoglycerate-dependent phosphoglycerate mutase: gpmA (MODMU_5016); 2,3-bisphosphoglycerate-dependent phosphoglycerate mutase: MODMU_0671, MODMU_2391.
Step 5: 2-Phospho-D-glycerate <=> Phosphoenolpyruvate. 2-Phospho-D-glycerate <=> Phosphoenolpyruvate + H2O (R00658, EC 4.2.1.11). Catalysed by enolase 1/2/3: eno (MODMU_0975).
Step 6: Phosphoenolpyruvate => Pyruvate. ATP + Pyruvate <=> ADP + Phosphoenolpyruvate (R00200, EC 2.7.1.40). Catalysed by pyruvate kinase: pyk (MODMU_3401).

## Pentose phosphate pathway, non-oxidative phase, fructose-6P => ribose-5P (module M00007, complete in this genome)
Step 1: D-Fructose 6-phosphate + D-Glyceraldehyde 3-phosphate <=> D-Erythrose 4-phosphate + D-Xylulose 5-phosphate (R01067, EC 2.2.1.1). Catalysed by transketolase: MODMU_2908, MODMU_2909, tkt (MODMU_3619).
Step 2: D-Erythrose 4-phosphate + D-Fructose 6-phosphate <=> Sedoheptulose 7-phosphate + D-Glyceraldehyde 3-phosphate. Sedoheptulose 7-phosphate + D-Glyceraldehyde 3-phosphate <=> D-Erythrose 4-phosphate + D-Fructose 6-phosphate (R08575, EC 2.2.1.2). Catalysed by transaldolase: talB (MODMU_2362), tal (MODMU_3620).
Step 3: Sedoheptulose 7-phosphate + D-Glyceraldehyde 3-phosphate <=> D-Ribose 5-phosphate + D-Xylulose 5-phosphate (R01641, EC 2.2.1.1). Catalysed by transketolase: MODMU_2908, MODMU_2909, tkt.
Step 4: D-Xylulose 5-phosphate <=> D-Ribulose 5-phosphate. D-Ribulose 5-phosphate <=> D-Xylulose 5-phosphate (R01529, EC 5.1.3.1). Catalysed by ribulose-phosphate 3-epimerase: rpe (MODMU_3301).
Step 5: D-Ribulose 5-phosphate <=> D-Ribose 5-phosphate. D-Ribose 5-phosphate <=> D-Ribulose 5-phosphate (R01056, EC 5.3.1.6). Catalysed by ribose 5-phosphate isomerase B: rpiB (MODMU_1558).

## Serine biosynthesis, glycerate-3P => serine (module M00020, complete in this genome)
Step 1: 3-Phospho-D-glycerate <=> 3-Phosphonooxypyruvate. 3-Phospho-D-glycerate + NAD+ <=> 3-Phosphonooxypyruvate + NADH + H+ (R01513, EC 1.1.1.95). Catalysed by D-3-phosphoglycerate dehydrogenase / 2-oxoglutarate reductase: serA (MODMU_4476).
Step 2: 3-Phosphonooxypyruvate <=> O-Phospho-L-serine. O-Phospho-L-serine + 2-Oxoglutarate <=> 3-Phosphonooxypyruvate + L-Glutamate (R04173, EC 2.6.1.52). Catalysed by phosphoserine aminotransferase: serC (MODMU_0878).
Step 3: O-Phospho-L-serine => L-Serine. O-Phospho-L-serine + H2O <=> L-Serine + Orthophosphate (R00582, EC 3.1.3.3). Catalysed by phosphoserine phosphatase: serB (MODMU_1384).

## Citrate cycle, first carbon oxidation, oxaloacetate => 2-oxoglutarate (module M00010, complete in this genome)
Step 1: Oxaloacetate + Acetyl-CoA => Citrate. Citrate + CoA <=> Acetyl-CoA + H2O + Oxaloacetate (R00351, EC 2.3.3.1). Catalysed by citrate synthase: citA (MODMU_0879), gltA (MODMU_1051), citA (MODMU_3385).
Step 2: Citrate => Isocitrate. Citrate <=> cis-Aconitate + H2O (R01325, EC 4.2.1.3). Catalysed by aconitate hydratase: acnA (MODMU_3591). Then: Isocitrate <=> cis-Aconitate + H2O (R01900, EC 4.2.1.3). Catalysed by aconitate hydratase: acnA. Alternatively: Citrate <=> Isocitrate (R01324, EC 4.2.1.3). Catalysed by aconitate hydratase: acnA.
Step 3: Isocitrate => 2-Oxoglutarate. Isocitrate + NADP+ <=> Oxalosuccinate + NADPH + H+ (R01899, EC 1.1.1.42). Catalysed by isocitrate dehydrogenase: icd (MODMU_4824). Then: Oxalosuccinate <=> 2-Oxoglutarate + CO2 (R00268, EC 1.1.1.42). Catalysed by isocitrate dehydrogenase: icd. Alternatively: Isocitrate + NADP+ <=> 2-Oxoglutarate + CO2 + NADPH + H+ (R00267, EC 1.1.1.42). Catalysed by isocitrate dehydrogenase: icd.

## Proline biosynthesis, glutamate => proline (module M00015, complete in this genome)
Step 1: L-Glutamate => L-Glutamyl 5-phosphate. ATP + L-Glutamate <=> ADP + L-Glutamyl 5-phosphate (R00239, EC 2.7.2.11). Catalysed by glutamate 5-kinase: proB (MODMU_1726).
Step 2: L-Glutamyl 5-phosphate => L-Glutamate 5-semialdehyde. L-Glutamate 5-semialdehyde + Orthophosphate + NADP+ <=> L-Glutamyl 5-phosphate + NADPH + H+ (R03313, EC 1.2.1.41). Catalysed by glutamate-5-semialdehyde dehydrogenase: proA (MODMU_1729).
Step 3: L-Glutamate 5-semialdehyde => (S)-1-Pyrroline-5-carboxylate. L-Glutamate 5-semialdehyde <=> (S)-1-Pyrroline-5-carboxylate + H2O (R03314). Non-enzymatic.
Step 4: (S)-1-Pyrroline-5-carboxylate => L-Proline. L-Proline + NADP+ <=> (S)-1-Pyrroline-5-carboxylate + NADPH + H+ (R01251, EC 1.5.1.2). Catalysed by pyrroline-5-carboxylate reductase: proC (MODMU_5006).

## Arginine biosynthesis, ornithine => arginine (module M00844, complete in this genome)
Step 1: Carbamoyl phosphate + L-Ornithine => L-Citrulline. Carbamoyl phosphate + L-Ornithine <=> Orthophosphate + L-Citrulline (R01398, EC 2.1.3.3). Catalysed by ornithine carbamoyltransferase: argF (MODMU_3212).
Step 2: L-Citrulline + L-Aspartate => N-(L-Arginino)succinate. ATP + L-Citrulline + L-Aspartate <=> AMP + Diphosphate + N-(L-Arginino)succinate (R01954, EC 6.3.4.5). Catalysed by argininosuccinate synthase: argG (MODMU_2587).
Step 3: N-(L-Arginino)succinate => L-Arginine + Fumarate. N-(L-Arginino)succinate <=> Fumarate + L-Arginine (R01086, EC 4.3.2.1). Catalysed by argininosuccinate lyase: argH (MODMU_3210).

## Cysteine biosynthesis, homocysteine + serine => cysteine (module M00338, complete in this genome)
Step 1: L-Serine + L-Homocysteine => L-Cystathionine. L-Serine + L-Homocysteine <=> L-Cystathionine + H2O (R01290, EC 4.2.1.22). Catalysed by cystathionine beta-synthase: cbs (MODMU_4605).
Step 2: L-Cystathionine => L-Cysteine. L-Cystathionine + H2O <=> L-Cysteine + Ammonia + 2-Oxobutanoate (R01001, EC 4.4.1.1). Catalysed by cystathionine gamma-lyase: MODMU_4454.

## Shikimate pathway, phosphoenolpyruvate + erythrose-4P => chorismate (module M00022, partly present)
Step 1: Phosphoenolpyruvate + D-Erythrose 4-phosphate => 2-Dehydro-3-deoxy-D-arabino-heptonate 7-phosphate. Phosphoenolpyruvate + D-Erythrose 4-phosphate + H2O <=> 2-Dehydro-3-deoxy-D-arabino-heptonate 7-phosphate + Orthophosphate (R01826, EC 2.5.1.54). Catalysed by 3-deoxy-7-phosphoheptulonate synthase: aroG (MODMU_2044), aroF (MODMU_3508).
Step 2: 2-Dehydro-3-deoxy-D-arabino-heptonate 7-phosphate => 3-Dehydroquinate. 2-Dehydro-3-deoxy-D-arabino-heptonate 7-phosphate <=> 3-Dehydroquinate + Orthophosphate (R03083, EC 4.2.3.4). Catalysed by 3-dehydroquinate synthase: aroB (MODMU_3332).
Step 3: 3-Dehydroquinate => 3-Dehydroshikimate. 3-Dehydroquinate <=> 3-Dehydroshikimate + H2O (R03084, EC 4.2.1.10). Catalysed by 3-dehydroquinate dehydratase II: aroQ (MODMU_2943), aroQ (MODMU_3331).
Step 4: 3-Dehydroshikimate => Shikimate. Reaction R02413. No gene is listed for this step.
Step 5: Shikimate => Shikimate 3-phosphate. ATP + Shikimate <=> ADP + Shikimate 3-phosphate (R02412, EC 2.7.1.71). Catalysed by shikimate kinase: aroK (MODMU_3333).
Step 6: Shikimate 3-phosphate => 5-O-(1-Carboxyvinyl)-3-phosphoshikimate. Phosphoenolpyruvate + Shikimate 3-phosphate <=> Orthophosphate + 5-O-(1-Carboxyvinyl)-3-phosphoshikimate (R03460, EC 2.5.1.19). Catalysed by 3-phosphoshikimate 1-carboxyvinyltransferase: aroA (MODMU_4594).
Step 7: 5-O-(1-Carboxyvinyl)-3-phosphoshikimate => Chorismate. 5-O-(1-Carboxyvinyl)-3-phosphoshikimate <=> Chorismate + Orthophosphate (R01714, EC 4.2.3.5). Catalysed by chorismate synthase: aroC (MODMU_3334).

## Tryptophan biosynthesis, chorismate => tryptophan (module M00023, partly present)
Step 1: Chorismate => Anthranilate. Chorismate + Ammonia <=> Anthranilate + Pyruvate + H2O (R00985, EC 4.1.3.27). Catalysed by anthranilate synthase component I: trpE (MODMU_3409). Alternatively: Chorismate + L-Glutamine <=> Anthranilate + Pyruvate + L-Glutamate (R00986, EC 4.1.3.27). Catalysed by anthranilate synthase component I: trpE.
Step 2: Anthranilate => N-(5-Phospho-D-ribosyl)anthranilate. N-(5-Phospho-D-ribosyl)anthranilate + Diphosphate <=> Anthranilate + 5-Phospho-alpha-D-ribose 1-diphosphate (R01073, EC 2.4.2.18). Catalysed by anthranilate phosphoribosyltransferase: trpD (MODMU_3527).
Step 3: N-(5-Phospho-D-ribosyl)anthranilate <=> 1-(2-Carboxyphenylamino)-1-deoxy-D-ribulose 5-phosphate (R03509, EC 5.3.1.24). Catalysed by phosphoribosyl isomerase A: priA.
Step 4: 1-(2-Carboxyphenylamino)-1-deoxy-D-ribulose 5-phosphate => Indoleglycerol phosphate. 1-(2-Carboxyphenylamino)-1-deoxy-D-ribulose 5-phosphate <=> Indoleglycerol phosphate + CO2 + H2O (R03508, EC 4.1.1.48). Catalysed by indole-3-glycerol phosphate synthase: trpC (MODMU_3407).
Step 5: Indoleglycerol phosphate => L-Tryptophan. L-Serine + Indoleglycerol phosphate <=> L-Tryptophan + D-Glyceraldehyde 3-phosphate + H2O (R02722, EC 4.2.1.20). Catalysed by tryptophan synthase alpha chain: trpA (MODMU_3405); tryptophan synthase beta chain: trpB (MODMU_3406).

## Phenylalanine biosynthesis, chorismate => phenylpyruvate => phenylalanine (module M00024, partly present)
Step 1: Chorismate <=> Prephenate (R01715, EC 5.4.99.5). Catalysed by chorismate mutase: MODMU_4842; chorismate mutase: MODMU_3146.
Step 2: Prephenate => Phenylpyruvate. Prephenate <=> Phenylpyruvate + H2O + CO2 (R01373, EC 4.2.1.51). Catalysed by prephenate dehydratase: pheA (MODMU_0279).
Step 3: Phenylpyruvate => L-Phenylalanine. L-Phenylalanine + 2-Oxoglutarate <=> Phenylpyruvate + L-Glutamate (R00694, EC 2.6.1.1, 2.6.1.9). Catalysed by aspartate aminotransferase: asp (MODMU_4938); histidinol-phosphate aminotransferase: MODMU_0619, hisC.

## Tyrosine biosynthesis, chorismate => HPP => tyrosine (module M00025, partly present)
Step 1: Chorismate => Prephenate. Reaction R01715 (MODMU_4842, MODMU_3146), as in step 1 of module M00024.
Step 2: Prephenate => 3-(4-Hydroxyphenyl)pyruvate. Prephenate + NAD+ <=> 3-(4-Hydroxyphenyl)pyruvate + CO2 + NADH + H+ (R01728, EC 1.3.1.12). Catalysed by prephenate dehydrogenase: MODMU_0542.
Step 3: 3-(4-Hydroxyphenyl)pyruvate => L-Tyrosine. L-Tyrosine + 2-Oxoglutarate <=> 3-(4-Hydroxyphenyl)pyruvate + L-Glutamate (R00734, EC 2.6.1.1, 2.6.1.9). Catalysed by aspartate aminotransferase: asp; histidinol-phosphate aminotransferase: MODMU_0619, hisC.

## Isoleucine biosynthesis, pyruvate => 2-oxobutanoate (module M00535, partly present)
Step 1: Pyruvate => (R)-2-Methylmalate. Reaction R07399. No gene is listed for this step.
Step 2: (R)-2-Methylmalate => 2-Methylmaleate. (R)-2-Methylmalate <=> 2-Methylmaleate + H2O (R03896, EC 4.2.1.35). Catalysed by 3-isopropylmalate/(R)-2-methylmalate dehydratase large subunit: leuC (MODMU_4463); 3-isopropylmalate/(R)-2-methylmalate dehydratase small subunit: leuD (MODMU_4462).
Step 3: 2-Methylmaleate => D-erythro-3-Methylmalate. 2-Methylmaleate + H2O <=> D-erythro-3-Methylmalate (R03898, EC 4.2.1.35). Catalysed by 3-isopropylmalate/(R)-2-methylmalate dehydratase large subunit: leuC; 3-isopropylmalate/(R)-2-methylmalate dehydratase small subunit: leuD.
Step 4: D-erythro-3-Methylmalate => 2-Oxobutanoate. 2-Oxobutanoate + CO2 + NADH + H+ <=> D-erythro-3-Methylmalate + NAD+ (R00994, EC 1.1.1.85). Catalysed by 3-isopropylmalate dehydrogenase: leuB (MODMU_4474).

## Formaldehyde assimilation, ribulose monophosphate pathway (module M00345, partly present)
Step 1: D-Ribulose 5-phosphate + Formaldehyde <=> D-arabino-Hex-3-ulose 6-phosphate. Reaction R05338. No gene is listed for this step.
Step 2: D-arabino-Hex-3-ulose 6-phosphate <=> D-Fructose 6-phosphate. Reaction R05339. No gene is listed for this step.
Step 3: D-Fructose 6-phosphate <=> D-Fructose 1,6-bisphosphate. ATP + D-Fructose 6-phosphate <=> ADP + D-Fructose 1,6-bisphosphate (R00756, EC 2.7.1.11). Catalysed by ATP-dependent phosphofructokinase / diphosphate-dependent phosphofructokinase: pfkA (MODMU_0037), pfkA (MODMU_3509).
Step 4: D-Fructose 1,6-bisphosphate <=> D-Glyceraldehyde 3-phosphate. D-Fructose 1,6-bisphosphate <=> Glycerone phosphate + D-Glyceraldehyde 3-phosphate (R01068, EC 4.1.2.13). Catalysed by fructose-bisphosphate aldolase, class II: fba (MODMU_5150).

## Further reactions
  N-Acetyl-L-citrulline => L-Citrulline. N-Acetyl-L-citrulline + H2O <=> Acetate + L-Citrulline (R09107, EC 3.5.1.16). Catalysed by acetylornithine deacetylase: MODMU_4789, MODMU_5092.
  L-Threonine => 2-Oxobutanoate. L-Threonine <=> 2-Oxobutanoate + Ammonia (R00996, EC 4.3.1.19). Catalysed by threonine dehydratase: MODMU_0988, ilvA (MODMU_5312), MODMU_5430.
  L-Methionine => S-Adenosyl-L-methionine. Orthophosphate + Diphosphate + S-Adenosyl-L-methionine <=> ATP + L-Methionine + H2O (R00177, EC 2.5.1.6). Catalysed by S-adenosylmethionine synthetase: metK (MODMU_3311).
  L-Arginine => L-Ornithine + Urea. L-Arginine + H2O <=> L-Ornithine + Urea (R00551, EC 3.5.3.1). Catalysed by arginase: MODMU_3163.
  O-Phospho-L-homoserine => L-Threonine. O-Phospho-L-homoserine + H2O <=> L-Threonine + Orthophosphate (R01466, EC 4.2.3.1). Catalysed by threonine synthase: thrC (MODMU_0780), thrC (MODMU_4558).
  L-Arogenate => L-Phenylalanine. L-Arogenate <=> L-Phenylalanine + H2O + CO2 (R00691, EC 4.2.1.51). Catalysed by prephenate dehydratase: pheA.
  O-Acetyl-L-serine + Hydrogen sulfide => L-Cysteine. O-Acetyl-L-serine + Hydrogen sulfide <=> L-Cysteine + Acetate (R00897, EC 2.5.1.47). Catalysed by cysteine synthase: MODMU_4503.
  D-Ribose 5-phosphate => 5-Phospho-alpha-D-ribose 1-diphosphate. ATP + D-Ribose 5-phosphate <=> AMP + 5-Phospho-alpha-D-ribose 1-diphosphate (R01049, EC 2.7.6.1). Catalysed by ribose-phosphate pyrophosphokinase: prs (MODMU_0953).
  Pyruvate => Oxaloacetate. ATP + Pyruvate + HCO3- <=> ADP + Orthophosphate + Oxaloacetate (R00344, EC 6.4.1.1). Catalysed by pyruvate carboxylase: MODMU_3077, pyc (MODMU_5300).
  3-Methyl-2-oxobutanoic acid => alpha-Isopropylmalate. alpha-Isopropylmalate + CoA <=> Acetyl-CoA + 3-Methyl-2-oxobutanoic acid + H2O (R01213, EC 2.3.3.13). Catalysed by 2-isopropylmalate synthase: leuA (MODMU_0583), leuA (MODMU_4472).
  alpha-Isopropylmalate => (2R,3S)-3-Isopropylmalate. (2R,3S)-3-Isopropylmalate <=> alpha-Isopropylmalate (R10170, EC 4.2.1.33). Catalysed by 3-isopropylmalate/(R)-2-methylmalate dehydratase large subunit: leuC; 3-isopropylmalate/(R)-2-methylmalate dehydratase small subunit: leuD.
  (2R,3S)-3-Isopropylmalate => 4-Methyl-2-oxopentanoate. (2R,3S)-3-Isopropylmalate + NAD+ <=> 4-Methyl-2-oxopentanoate + CO2 + NADH + H+ (R10052, EC 1.1.1.85). Catalysed by 3-isopropylmalate dehydrogenase: leuB.
  L-Aspartate <=> Oxaloacetate. L-Aspartate + 2-Oxoglutarate <=> Oxaloacetate + L-Glutamate (R00355, EC 2.6.1.1). Catalysed by aspartate aminotransferase: asp.
  L-Aspartate => L-Asparagine. ATP + L-Aspartate + L-Glutamine + H2O <=> AMP + Diphosphate + L-Asparagine + L-Glutamate (R00578, EC 6.3.5.4). Catalysed by asparagine synthase (glutamine-hydrolysing): MODMU_0866, asnB (MODMU_3538).
  L-Glutamate => L-Glutamine. ATP + L-Glutamate + Ammonia <=> ADP + Orthophosphate + L-Glutamine (R00253, EC 6.3.1.2). Catalysed by glutamine synthetase: glnA (MODMU_1901), glnA (MODMU_1914), glnA (MODMU_1959), glnA (MODMU_3978).
  L-Glutamine => L-Glutamate. 2 L-Glutamate + NADP+ <=> L-Glutamine + 2-Oxoglutarate + NADPH + H+ (R00114, EC 1.4.1.13). Catalysed by glutamate synthase (NADPH) large chain: gltB (MODMU_3403); glutamate synthase (NADPH) small chain: gltD (MODMU_3402).
  L-Threonine <=> Glycine. L-Threonine <=> Glycine + Acetaldehyde (R00751, EC 4.1.2.48). Catalysed by threonine aldolase: ltaA (MODMU_3507).
  Glycine <=> L-Serine. 5,10-Methylenetetrahydrofolate + Glycine + H2O <=> Tetrahydrofolate + L-Serine (R00945, EC 2.1.2.1). Catalysed by glycine hydroxymethyltransferase: glyA (MODMU_3071), glyA (MODMU_4549), glyA (MODMU_5350).
  L-Serine => Pyruvate. L-Serine <=> Pyruvate + Ammonia (R00220, EC 4.3.1.17, 4.3.1.19). Catalysed by L-serine dehydratase: sdaA (MODMU_2884), sdaA (MODMU_3076); threonine dehydratase: MODMU_0988, ilvA, MODMU_5430.
  (S)-1-Pyrroline-5-carboxylate => L-Proline. L-Proline + NAD+ <=> (S)-1-Pyrroline-5-carboxylate + NADH + H+ (R01248, EC 1.5.1.2). Catalysed by pyrroline-5-carboxylate reductase: proC.
  O-Phospho-L-serine => L-Cysteine. O-Phospho-L-serine + Hydrogen sulfide <=> L-Cysteine + Orthophosphate (R07274, EC 2.5.1.47). Catalysed by cysteine synthase: MODMU_4503.
  L-Histidinol => L-Histidine. L-Histidinol + 2 NAD+ + H2O <=> L-Histidine + 2 NADH + 2 H+ (R01158, EC 1.1.1.23). Catalysed by histidinol dehydrogenase: hisD.
  L-Leucine <=> 4-Methyl-2-oxopentanoate. L-Leucine + 2-Oxoglutarate <=> 4-Methyl-2-oxopentanoate + L-Glutamate (R01090, EC 2.6.1.42). Catalysed by branched-chain amino acid aminotransferase: ilvE.

## Modules complete in this genome
  Valine/isoleucine biosynthesis, pyruvate => valine / 2-oxobutanoate => isoleucine (M00019)
  Serine biosynthesis, glycerate-3P => serine (M00020)
  Histidine biosynthesis, PRPP => histidine (M00026)
  Ornithine biosynthesis, glutamate => ornithine (M00028)
  Cysteine biosynthesis, homocysteine + serine => cysteine (M00338)
  Citrate cycle, first carbon oxidation, oxaloacetate => 2-oxoglutarate (M00010)
  Glycolysis, core module involving three-carbon compounds (M00002)
  PRPP biosynthesis, ribose-5P => PRPP (M00005)
  Pentose phosphate pathway, non-oxidative phase, fructose-6P => ribose-5P (M00007)
  Proline biosynthesis, glutamate => proline (M00015)
  Lysine biosynthesis, succinyl-DAP pathway, aspartate => lysine (M00016)
  Methionine biosynthesis, aspartate => homoserine => methionine (M00017)
  Threonine biosynthesis, aspartate => homoserine => threonine (M00018)
  Isoleucine biosynthesis, threonine => 2-oxobutanoate => isoleucine (M00570)
  Leucine biosynthesis, 2-oxoisovalerate => 2-oxoisocaproate (M00432)
  Arginine biosynthesis, ornithine => arginine (M00844)
